One subsystem of EMBL GEMs Novosphingobium aromaticivorans DSM 12444, a genome-scale metabolic model of Novosphingobium aromaticivorans DSM 12444: 127 reactions and 105 genes.
The model file names no subsystems; reactions are grouped by the subsystem or pathway that their identifiers have in BiGG, VMH, KEGG or MetaCyc, so a group may be only a fragment of its pathway.

- Chorismate + L-Glutamine -> 4-amino-4-deoxychorismate + L-Glutamate in the cytosol. 4-amino-4-deoxychorismate synthase (EC 2.6.1.85), encoded by WP_011444107.1.
- 4-amino-4-deoxychorismate -> 4-Aminobenzoate + H+ + Pyruvate in the cytosol. 4-aminobenzoate synthase (EC 4.1.3.38), encoded by WP_011444107.1 or WP_011444999.1.
- 4-Aminobenzoate + 6-hydroxymethyl-dihydropterin pyrophosphate -> Dihydropteroate + Diphosphate in the cytosol. Dihydropteroate synthase (EC 2.5.1.15), encoded by WP_011445491.1.
- ATP + Dihydropteroate + L-Glutamate -> ADP + 7,8-Dihydrofolate + H+ + Phosphate in the cytosol. Dihydrofolate synthase (EC 6.3.2.17), encoded by WP_011444957.1.
- 7,8-Dihydrofolate + H+ + Nicotinamide adenine dinucleotide phosphate - reduced <-> Nicotinamide adenine dinucleotide phosphate + 5,6,7,8-Tetrahydrofolate in the cytosol. Dihydrofolate reductase (EC 1.5.1.3), encoded by WP_011446899.1.
- ATP + L-Cysteine + L-Glutamate -> ADP + Gamma-L-Glutamyl-L-cysteine + H+ + Phosphate in the cytosol. Gamma-glutamylcysteine synthetase (EC 6.3.2.2), no gene assigned.
- ATP + Gamma-L-Glutamyl-L-cysteine + Glycine -> ADP + Reduced glutathione + H+ + Phosphate in the cytosol. Glutathione synthetase (EC 6.3.2.3), encoded by WP_011445729.1.
- Formaldehyde + Reduced glutathione <-> Hydroxymethylglutathione in the cytosol. Formaldehyde glutathione ligase (spontaneous) (EC 4.4.1.22), spontaneous (no gene).
- Hydroxymethylglutathione + Nicotinamide adenine dinucleotide <-> S-Formylglutathione + H+ + Nicotinamide adenine dinucleotide - reduced in the cytosol. Formaldehyde dehydrogenase (EC 1.1.1, 1.1.1.284), encoded by WP_041550136.1.
- S-Formylglutathione + H2O -> Formate + Reduced glutathione + H+ in the cytosol. S-Formylglutathione hydralase (EC 3.1.2.12), encoded by WP_011445294.1 or WP_041551293.1.
- Oxidized glutathione + H+ + Nicotinamide adenine dinucleotide phosphate - reduced <-> 2 Reduced glutathione + Nicotinamide adenine dinucleotide phosphate in the cytosol. Glutathione oxidoreductase (EC 1.8.1.7), encoded by WP_011445460.1.
- ATP + L-Glutamate + TRNA (Glu) -> AMP + L-Glutamyl-tRNA(Glu) + Diphosphate in the cytosol. Glutamyl-tRNA synthetase (EC 6.1.1.24), encoded by WP_011444212.1 or WP_011444626.1 or WP_011445679.1.
- L-Glutamyl-tRNA(Glu) + H+ + Nicotinamide adenine dinucleotide phosphate - reduced -> L-Glutamate 1-semialdehyde + Nicotinamide adenine dinucleotide phosphate + TRNA (Glu) in the cytosol. Glutamyl-tRNA reductase (EC 1.2.1.70), no gene assigned.
- L-Glutamate 1-semialdehyde <-> 5-Amino-4-oxopentanoate in the cytosol. Glutamate-1-semialdehyde aminotransferase (EC 5.4.3.8), encoded by WP_011443910.1.
- 2 5-Amino-4-oxopentanoate -> H+ + 2 H2O + Porphobilinogen in the cytosol. Porphobilinogen synthase (EC 4.2.1.24), encoded by WP_011443736.1.
- H2O + 4 Porphobilinogen -> Hydroxymethylbilane + 4 Ammonium in the cytosol. Hydroxymethylbilane synthase (EC 4.3.1.8), encoded by WP_011446426.1.
- Hydroxymethylbilane -> H2O + Uroporphyrinogen III in the cytosol. Uroporphyrinogen-III synthase (EC 4.2.1.75), encoded by WP_011446198.1.
- 2 S-Adenosyl-L-methionine + Uroporphyrinogen III -> 2 S-Adenosyl-L-homocysteine + Dihydrosirohydrochlorin + H+ in the cytosol. Uroporphyrinogen methyltransferase (EC 2.1.1.107), encoded by WP_011446198.1 or WP_011446604.1.
- Dihydrosirohydrochlorin + Nicotinamide adenine dinucleotide -> H+ + Nicotinamide adenine dinucleotide - reduced + Sirohydrochlorin in the cytosol. Sirohydrochlorin dehydrogenase (NAD) (EC 1.3.1.76), encoded by WP_011446198.1 or WP_011446604.1.
- Fe2+ + Sirohydrochlorin -> 3 H+ + Siroheme in the cytosol. Sirohydrochlorin ferrochelatase (EC 4.99.1.4), encoded by WP_011446198.1 or WP_011446604.1.
- 4 H+ + Uroporphyrinogen III -> 4 CO2 + Coproporphyrinogen III in the cytosol. Uroporphyrinogen decarboxylase (uroporphyrinogen III) (EC 4.1.1.37), encoded by WP_011443781.1.
- Coproporphyrinogen III + 2 H+ + O2 -> 2 CO2 + 2 H2O + Protoporphyrinogen IX in the cytosol. Coproporphyrinogen oxidase (O2 required) (EC 1.3.3.3), encoded by WP_011446178.1.
- 1.5 O2 + Protoporphyrinogen IX -> 3 H2O + Protoporphyrin in the cytosol. Protoporphyrinogen oxidase (aerobic) (EC 1.3.3.4), encoded by WP_041549859.1 or WP_041549908.1.
- Fe2+ + Protoporphyrin -> 2 H+ + Protoheme in the cytosol. Ferrochelatase (EC 4.99.1.1), encoded by WP_011446973.1.
- Farnesyl diphosphate + H2O + Protoheme -> Heme O + Diphosphate in the cytosol. Heme O synthase (EC 2.5.1.-), encoded by WP_011444574.1.
- 2 S-Adenosyl-L-methionine + Coproporphyrinogen III -> 2 CO2 + 2 5'-Deoxyadenosine + 2 L-Methionine + Protoporphyrinogen IX in the cytosol. Oxygen Independent coproporphyrinogen-III oxidase (EC 1.3.99.22), encoded by WP_011445711.1 or WP_041551182.1.
- 5'-Deoxyadenosine + H2O -> 5'-deoxyribose + Adenine in the cytosol. 5'-deoxyadenosine nuclosidase, no gene assigned.
- L-Glutamate + 2-Oxo-3-hydroxy-4-phosphobutanoate <-> 2-Oxoglutarate + O-Phospho-4-hydroxy-L-threonine in the cytosol. O-Phospho-4-hydroxy-L-threonine:2-oxoglutarate aminotransferase (EC 2.6.1.52), no gene assigned.
- H2O + O-Phospho-4-hydroxy-L-threonine -> 4-Hydroxy-L-threonine + Phosphate in the cytosol. 4-Hydroxy-L-threonine synthase (EC 4.2.3.1), encoded by WP_011444580.1.
- 4-Hydroxy-L-threonine + ATP -> ADP + H+ + O-Phospho-4-hydroxy-L-threonine in the cytosol. 4-Hydroxy-L-threonine kinase (EC 2.7.1), no gene assigned.
- 1-deoxy-D-xylulose 5-phosphate + Nicotinamide adenine dinucleotide + O-Phospho-4-hydroxy-L-threonine -> CO2 + H+ + 2 H2O + Nicotinamide adenine dinucleotide - reduced + Pyridoxine 5'-phosphate + Phosphate in the cytosol. Pyridoxine 5'-phosphate synthase, encoded by WP_010891025.1.
- O2 + Pyridoxine 5'-phosphate -> Hydrogen peroxide + Pyridoxal 5'-phosphate in the cytosol. Pyridoxine 5'-phosphate oxidase (EC 1.4.3.5), encoded by WP_011443711.1.
- D-Alanine + Pyridoxal 5'-phosphate -> Pyridoxamine 5'-phosphate + Pyruvate in the cytosol. D-alanine transaminase, encoded by WP_011445883.1.
- H2O + O2 + Pyridoxamine 5'-phosphate -> Hydrogen peroxide + Ammonium + Pyridoxal 5'-phosphate in the cytosol. Pyridoxamine 5'-phosphate oxidase (EC 1.4.3.5), encoded by WP_011443711.1.
- L-Alanine + Pyridoxal 5'-phosphate -> Pyridoxamine 5'-phosphate + Pyruvate in the cytosol. Alanine transaminase, encoded by WP_011445883.1.
- 2-Demethylmenaquinol 8 + S-Adenosyl-L-methionine -> S-Adenosyl-L-homocysteine + H+ + Menaquinol 8 in the cytosol. S-adenosylmethione:2-demthylmenaquinole methyltransferase (menaquinone 8) (EC 2.1.1.163), encoded by WP_011444256.1 or WP_011445962.1.
- 5-amino-1-(5-phospho-D-ribosyl)imidazole + H2O -> 4-Amino-2-methyl-5-phosphomethylpyrimidine + 2 Formate + 4 H+ in the cytosol. 4-amino-2-methyl-5-phosphomethylpyrimidine synthetase, encoded by WP_011445474.1.
- 4-Amino-2-methyl-5-phosphomethylpyrimidine + ATP -> 2-Methyl-4-amino-5-hydroxymethylpyrimidine diphosphate + ADP in the cytosol. Phosphomethylpyrimidine kinase (EC 2.7.4.7), encoded by WP_011444141.1.
- 2-Methyl-4-amino-5-hydroxymethylpyrimidine diphosphate + 4-Methyl-5-(2-phosphoethyl)-thiazole + H+ -> Diphosphate + Thiamin monophosphate in the cytosol. Thiamine-phosphate diphosphorylase (EC 2.5.1.3), encoded by WP_011444141.1.
- ATP + Thiamin monophosphate -> ADP + Thiamine diphosphate in the cytosol. Thiamine-phosphate kinase (EC 2.7.4.16), encoded by WP_083760781.1.
- 5-amino-1-(5-phospho-D-ribosyl)imidazole + H2O + Nicotinamide adenine dinucleotide -> 4-Amino-2-methyl-5-phosphomethylpyrimidine + 2 Formate + 3 H+ + Nicotinamide adenine dinucleotide - reduced in the cytosol. 4-amino-2-methyl-5-phosphomethylpyrimidine synthetase, encoded by WP_011445474.1.
- L-Aspartate + H+ -> Beta-Alanine + CO2 in the cytosol. Aspartate 1-decarboxylase (EC 4.1.1.15), no gene assigned.
- Beta-Alanine + ATP + (R)-Pantoate -> AMP + H+ + (R)-Pantothenate + Diphosphate in the cytosol. Pantothenate synthase (EC 6.3.2.1), encoded by WP_011444982.1 or WP_011446956.1.
- ATP + (R)-Pantothenate -> D-4'-Phosphopantothenate + ADP + H+ in the cytosol. Pantothenate kinase (EC 2.7.1.33), encoded by WP_011445928.1.
- D-4'-Phosphopantothenate + CTP + L-Cysteine -> N-((R)-4-Phosphopantothenoyl)-L-cysteine + CMP + H+ + Diphosphate in the cytosol. Phosphopantothenate-cysteine ligase (EC 6.3.2.5), encoded by WP_011444252.1.
- N-((R)-4-Phosphopantothenoyl)-L-cysteine + H+ -> CO2 + Pantetheine 4'-phosphate in the cytosol. Phosphopantothenoylcysteine decarboxylase (EC 4.1.1.36), encoded by WP_011444252.1.
- ATP + H+ + Pantetheine 4'-phosphate -> Dephospho-CoA + Diphosphate in the cytosol. Pantetheine-phosphate adenylyltransferase (EC 2.7.7.3), encoded by WP_011445895.1.
- ATP + Dephospho-CoA -> ADP + Coenzyme A + H+ in the cytosol. Dephospho-CoA kinase (EC 2.7.1.24), encoded by WP_011443777.1.
- L-Aspartate + Ubiquinone-8 -> H+ + Iminoaspartate + Ubiquinol-8 in the cytosol. L-aspartate oxidase, encoded by WP_011444072.1.
- Dihydroxyacetone phosphate + Iminoaspartate -> 2 H2O + Phosphate + Quinolinate in the cytosol. Quinolinate synthase (EC 2.5.1.72), encoded by WP_011443752.1.
- 2 H+ + 5-Phospho-alpha-D-ribose 1-diphosphate + Quinolinate -> CO2 + Nicotinate D-ribonucleotide + Diphosphate in the cytosol. Nicotinate-nucleotide diphosphorylase (carboxylating) (EC 2.4.2.19), encoded by WP_011443888.1.
- L-Aspartate + Fumarate -> H+ + Iminoaspartate + Succinate in the cytosol. L-aspartate oxidase (EC 1.5.99), encoded by WP_011444072.1.
- L-Aspartate + O2 -> H+ + Hydrogen peroxide + Iminoaspartate in the cytosol. L-aspartate oxidase (EC 1.4.3.16), encoded by WP_011444072.1.
- L-Cysteine + Dethiobiotin -> L-Alanine + Biotin + 2 H+ in the cytosol. Biotin synthase (ala-L producing), encoded by WP_011444380.1.
- Dethiobiotin + 2 Sulfur <-> Biotin + Hydrogen sulfide in the cytosol. Biotin synthase (EC 2.8.1.6), no gene assigned.
- S-Adenosyl-L-methionine + Dethiobiotin + Sulfur -> Biotin + 5'-Deoxyadenosine + H+ + L-Methionine in the cytosol. Biotin synthase (EC 2.8.1.6), encoded by WP_011444380.1.
- GTP + H2O -> Cyclic pyranopterin monophosphate + Diphosphate in the cytosol. Cyclic pyranopterin monophosphate synthase (EC 4.1.99.18), encoded by WP_011444584.1 and WP_011445675.1.
- Cyclic pyranopterin monophosphate + Cu2+ + 2 MoaD Protein with thiocarboxylate -> 5 H+ + 2 MoaD Protein with carboxylate + Molybdopterin in the cytosol. Molybdopterin synthase, no gene assigned.
- ATP + H+ + MoaD Protein with carboxylate -> MoaD Protein with bound AMP + Diphosphate in the cytosol. Molybdopterin synthase sulfurylase, encoded by WP_011443665.1.
- IscS with bound sulfur + MoaD Protein with bound AMP + Nicotinamide adenine dinucleotide - reduced -> AMP + IscS sulfur acceptor protein + MoaD Protein with thiocarboxylate + Nicotinamide adenine dinucleotide in the cytosol. MoaD sulfuration (nadh, assumed), no gene assigned.
- L-Cysteine + IscS sulfur acceptor protein -> L-Alanine + IscS with bound sulfur in the cytosol. ISC Cysteine desulfuration, encoded by WP_011446437.1 or WP_011446438.1.
- ATP + Dehydroglycine + 1-deoxy-D-xylulose 5-phosphate + H+ + IscS with bound sulfur + Nicotinamide adenine dinucleotide phosphate - reduced -> 4-Methyl-5-(2-phosphoethyl)-thiazole + AMP + CO2 + 2 H2O + IscS sulfur acceptor protein + Nicotinamide adenine dinucleotide phosphate + Diphosphate in the cytosol. Thiazole phosphate synthesis, no gene assigned.
- ATP + H+ + Molybdopterin -> Adenylated molybdopterin + Diphosphate in the cytosol. Molybdopterin adenylyltransferase (EC 2.7.7.75), encoded by WP_011445428.1.
- Molybdenum cofactor + Adenylated molybdopterin -> AMP + Bis-molybdenum cofactor + Cu2+ in the cytosol. Bis-molybdenum cofactor synthase, encoded by WP_011445676.1.
- Bis-molybdenum cofactor + GTP + H+ -> Bis-molybdopterin mono-guanine dinucleotide + Diphosphate in the cytosol. Bis-molybdopterin guanine dinucleotide synthase (single GDP), encoded by WP_011444395.1.
- Bis-molybdopterin mono-guanine dinucleotide + GTP + H+ -> Bis-molybdopterin guanine dinucleotide + Diphosphate in the cytosol. Bis-molybdopterin guanine dinucleotide synthase, encoded by WP_011444395.1.
- 2 H+ + Molybdate + Adenylated molybdopterin -> AMP + Cu2+ + H2O + Molybdenum cofactor in the cytosol. Molybdenum cofactor synthase, encoded by WP_011445676.1.
- D-Ribulose 5-phosphate -> 3,4-dihydroxy-2-butanone 4-phosphate + Formate + H+ in the cytosol. 3,4-Dihydroxy-2-butanone-4-phosphate synthase (EC 4.1.99.12), encoded by WP_011445130.1 or WP_011445232.1 or WP_011446828.1.
- 4-(1-D-Ribitylamino)-5-aminouracil + 3,4-dihydroxy-2-butanone 4-phosphate -> 6,7-Dimethyl-8-(1-D-ribityl)lumazine + 2 H2O + Phosphate in the cytosol. Riboflavin synthase (EC 2.5.1.78), encoded by WP_011445860.1.
- 2 6,7-Dimethyl-8-(1-D-ribityl)lumazine -> 4-(1-D-Ribitylamino)-5-aminouracil + Riboflavin in the cytosol. Riboflavin synthase (EC 2.5.1.9), encoded by WP_011445860.1 or WP_011446498.1.
- ATP + Riboflavin -> ADP + FMN + H+ in the cytosol. Riboflavin kinase (EC 2.7.1.26), encoded by WP_041551404.1.
- ATP + FMN + H+ -> Flavin adenine dinucleotide oxidized + Diphosphate in the cytosol. FMN adenylyltransferase (EC 2.7.7.2), encoded by WP_041551404.1.
- FMN + H+ + Nicotinamide adenine dinucleotide - reduced -> Reduced FMN + Nicotinamide adenine dinucleotide in the cytosol. FMN reductase (EC 1.5.1.42), encoded by WP_011906850.1.
- ATP + 1-deoxy-D-xylulose -> ADP + 1-deoxy-D-xylulose 5-phosphate + H+ in the cytosol. 1-Deoxy-D-xylulose kinase (EC 2.7.1), encoded by WP_011444417.1.
- 1-deoxy-D-xylulose 5-phosphate + H+ + Nicotinamide adenine dinucleotide phosphate - reduced -> 2-C-methyl-D-erythritol 4-phosphate + Nicotinamide adenine dinucleotide phosphate in the cytosol. 1-deoxy-D-xylulose reductoisomerase (EC 1.1.1.267), encoded by WP_011445033.1.
- 2-C-methyl-D-erythritol 4-phosphate + CTP + H+ -> 4-(cytidine 5'-diphospho)-2-C-methyl-D-erythritol + Diphosphate in the cytosol. 2-C-methyl-D-erythritol 4-phosphate cytidylyltransferase (EC 2.7.7.60), encoded by WP_011445575.1.
- 4-(cytidine 5'-diphospho)-2-C-methyl-D-erythritol + ATP -> 2-phospho-4-(cytidine 5'-diphospho)-2-C-methyl-D-erythritol + ADP + H+ in the cytosol. 4-(cytidine 5'-diphospho)-2-C-methyl-D-erythritol kinase (EC 2.7.1.148), encoded by WP_041550262.1.
- 2-phospho-4-(cytidine 5'-diphospho)-2-C-methyl-D-erythritol -> 2-C-methyl-D-erythritol 2,4-cyclodiphosphate + CMP in the cytosol. 2-C-methyl-D-erythritol 2,4-cyclodiphosphate synthase (EC 4.6.1.12), encoded by WP_011445575.1.
- 2-C-methyl-D-erythritol 2,4-cyclodiphosphate + Nicotinamide adenine dinucleotide - reduced -> 1-hydroxy-2-methyl-2-(E)-butenyl 4-diphosphate + H2O + Nicotinamide adenine dinucleotide in the cytosol. 2C-methyl-D-erythritol 2,4 cyclodiphosphate dehydratase, encoded by WP_011444079.1.
- H+ + 1-hydroxy-2-methyl-2-(E)-butenyl 4-diphosphate + Nicotinamide adenine dinucleotide - reduced -> Dimethylallyl diphosphate + H2O + Nicotinamide adenine dinucleotide in the cytosol. 1-hydroxy-2-methyl-2-(E)-butenyl 4-diphosphate reductase (dmpp) (EC 1.17.1.2), encoded by WP_011444746.1 or WP_011444980.1.
- Dimethylallyl diphosphate + Isopentenyl diphosphate -> Geranyl diphosphate + Diphosphate in the cytosol. Dimethylallyltranstransferase (EC 2.5.1.1), encoded by WP_011445011.1 or WP_011445896.1.
- Geranyl diphosphate + Isopentenyl diphosphate -> Farnesyl diphosphate + Diphosphate in the cytosol. Geranyltranstransferase (EC 2.5.1.10), encoded by WP_011445011.1 or WP_011445464.1 or WP_011445896.1.
- Farnesyl diphosphate + 5 Isopentenyl diphosphate -> All-trans-Octaprenyl diphosphate + 5 Diphosphate in the cytosol. Octaprenyl pyrophosphate synthase (EC 2.5.1.90), encoded by WP_011445011.1.
- 1,4-Dihydroxy-2-naphthoate + All-trans-Octaprenyl diphosphate -> 2-Demethylmenaquinone 8 + CO2 + H+ + Diphosphate in the cytosol. 1,4-dihydroxy-2-naphthoate octaprenyltransferase, no gene assigned.
- 2-Demethylmenaquinone 8 + S-Adenosyl-L-methionine -> S-Adenosyl-L-homocysteine + H+ + Menaquinone 8 in the cytosol. S-adenosylmethione:2-demethylmenaquinone methyltransferase, encoded by WP_010890993.1 or WP_011444256.1.
- L-Aspartate + Menaquinone 8 -> H+ + Iminoaspartate + Menaquinol 8 in the cytosol. L-aspartate oxidase, encoded by WP_011444072.1.
- Farnesyl diphosphate + 8 Isopentenyl diphosphate -> 8 Diphosphate + Undecaprenyl diphosphate in the cytosol. Undecaprenyl diphosphate synthase (EC 2.5.1, 2.5.1.31, 2.5.1.), encoded by WP_011445031.1.
- H+ + 1-hydroxy-2-methyl-2-(E)-butenyl 4-diphosphate + Nicotinamide adenine dinucleotide - reduced -> H2O + Isopentenyl diphosphate + Nicotinamide adenine dinucleotide in the cytosol. 1-hydroxy-2-methyl-2-(E)-butenyl 4-diphosphate reductase (ipdp) (EC 1.17.1.2), encoded by WP_011444746.1 or WP_011444980.1.
- D-Erythrose 4-phosphate + H2O + Nicotinamide adenine dinucleotide <-> 4-Phospho-D-erythronate + 2 H+ + Nicotinamide adenine dinucleotide - reduced in the cytosol. Erythrose 4-phosphate dehydrogenase (EC 1.2.1.72), encoded by WP_011445616.1.
- 4-Phospho-D-erythronate + Nicotinamide adenine dinucleotide <-> H+ + Nicotinamide adenine dinucleotide - reduced + 2-Oxo-3-hydroxy-4-phosphobutanoate in the cytosol. Erythronate 4-phosphate (4per) dehydrogenase (EC 1.1.1.290), no gene assigned.
- Flavin adenine dinucleotide oxidized + H+ + Nicotinamide adenine dinucleotide - reduced -> Flavin adenine dinucleotide reduced + Nicotinamide adenine dinucleotide in the cytosol. FAD reductase (EC 1.5.1.45), encoded by WP_011444176.1 or WP_011446224.1 or WP_011907044.1.
- ATP + GDP -> AMP + H+ + Guanosine 3',5'-bis(diphosphate) in the cytosol. GDP diphosphokinase (EC 2.7.6.5), encoded by WP_011446175.1.
- H2O + Guanosine 3',5'-bis(diphosphate) -> GDP + Diphosphate in the cytosol. Guanosine-3',5'-bis(diphosphate) 3'-diphosphatase (EC 3.1.7.2), encoded by WP_011446175.1.
- GTP + H2O -> 2-Amino-4-hydroxy-6-(erythro-1,2,3-trihydroxypropyl)dihydropteridine triphosphate + Formate + H+ in the cytosol. GTP cyclohydrolase I (EC 3.5.4.16), encoded by WP_011445655.1 or WP_041550362.1.
- 2-Amino-4-hydroxy-6-(erythro-1,2,3-trihydroxypropyl)dihydropteridine triphosphate + H2O -> Dihydroneopterin monophosphate + H+ + Diphosphate in the cytosol. Dihydroneopterin triphosphate pyrophosphatase (EC 3.6.1.67), encoded by WP_011445405.1 or WP_011445557.1 or WP_011445793.1 or WP_011446214.1 or WP_011446837.1.
- Dihydroneopterin monophosphate + H2O -> Dihydroneopterin + Phosphate in the cytosol. Dihydroneopterin monophosphate dephosphorylase (EC 3.6.1.-), encoded by WP_011445405.1 or WP_011445793.1 or WP_011446214.1 or WP_011446837.1.
- Dihydroneopterin <-> 6-hydroxymethyl dihydropterin + Glycolaldehyde in the cytosol. Dihydroneopterin aldolase reversible (EC 4.1.2.25), encoded by WP_011446032.1.
- 6-hydroxymethyl dihydropterin + ATP -> 6-hydroxymethyl-dihydropterin pyrophosphate + AMP + H+ in the cytosol. 6-hydroxymethyl-dihydropterin pyrophosphokinase (EC 2.7.6.3), no gene assigned.
- GTP + 3 H2O -> 2,5-Diamino-6-(ribosylamino)-4-(3H)-pyrimidinone 5'-phosphate + Formate + 2 H+ + Diphosphate in the cytosol. GTP cyclohydrolase II (25drapp) (EC 3.5.4.25), encoded by WP_011445130.1 or WP_011446828.1.
- 2,5-Diamino-6-(ribosylamino)-4-(3H)-pyrimidinone 5'-phosphate + H+ + H2O -> 5-Amino-6-(5'-phosphoribosylamino)uracil + Ammonium in the cytosol. Diaminohydroxyphosphoribosylaminopryrimidine deaminase (25drapp) (EC 3.5.4.26), encoded by WP_011446497.1.
- 5-Amino-6-(5'-phosphoribosylamino)uracil + H+ + Nicotinamide adenine dinucleotide phosphate - reduced -> 5-Amino-6-(5'-phosphoribitylamino)uracil + Nicotinamide adenine dinucleotide phosphate in the cytosol. 5-amino-6-(5-phosphoribosylamino)uracil reductase (EC 1.1.1.193), encoded by WP_011446497.1.
- 5-Amino-6-(5'-phosphoribitylamino)uracil + H2O -> 4-(1-D-Ribitylamino)-5-aminouracil + Phosphate in the cytosol. Pyrimidine phosphatase (EC 3.1.3.-), no gene assigned.
- ATP + GTP -> AMP + Guanosine 3'-diphosphate 5'-triphosphate + H+ in the cytosol. GTP diphosphokinase (EC 2.7.6.5), encoded by WP_011446175.1.
- Guanosine 3'-diphosphate 5'-triphosphate + H2O -> GTP + Diphosphate in the cytosol. Guanosine 3'-diphosphate 5'-triphosphate 3'-diphosphatase (EC 3.1.7.2), encoded by WP_011446175.1.
- 4-Amino-5-hydroxymethyl-2-methylpyrimidine + ATP -> 4-Amino-2-methyl-5-phosphomethylpyrimidine + ADP + H+ in the cytosol. Hydroxymethylpyrimidine kinase (ATP) (EC 2.7.1.49), encoded by WP_011444141.1.
- Chorismate <-> Isochorismate in the cytosol. Isochorismate synthase (EC 5.4.4.2), no gene assigned.
- H+ + Octanoyl-ACP (n-C8:0ACP) -> Acyl carrier protein + Octanoate (protein bound) in the cytosol. Lipoyl(octanoyl) transferase, encoded by WP_011443757.1.
- [4Fe-4S] iron-sulfur cluster + 2 S-Adenosyl-L-methionine + H+ + Nicotinamide adenine dinucleotide + Octanoate (protein bound) -> [2Fe-2S] iron-sulfur cluster + 2 5'-Deoxyadenosine + 2 Fe2+ + Lipoate (protein bound) + 2 L-Methionine + Nicotinamide adenine dinucleotide - reduced in the cytosol. Lipoate synthase, encoded by WP_011445571.1.
- [2Fe-2S] iron-sulfur cluster + S-Adenosyl-L-methionine + Dethiobiotin -> [2Fe-1S] desulfurated iron-sulfur cluster + Biotin + 5'-Deoxyadenosine + H+ + L-Methionine in the cytosol. Biotin synthase, encoded by WP_011444380.1.
- [2Fe-1S] desulfurated iron-sulfur cluster + ATP + H2O + SufBCD scaffold complex + SufSE with bound sulfur -> ADP + 5 H+ + Phosphate + SufBCD with bound [2Fe-2S] cluster + SufSE sulfur acceptor complex in the cytosol. SUF [2Fe-2S] regeneration, encoded by WP_011443858.1 and WP_011443860.1 and WP_011443861.1 and WP_011443862.1 and WP_011444823.1.
- ATP + Flavin adenine dinucleotide reduced + 2 Fe2+ + H2O + SufBCD with bound [2Fe-2S] cluster + 2 SufSE with bound sulfur -> ADP + Flavin adenine dinucleotide oxidized + 7 H+ + Phosphate + SufBCD with two bound [2Fe-2S] clusters + 2 SufSE sulfur acceptor complex in the cytosol. SUF [2Fe-2S] Synthesis II, no gene assigned.
- Flavin adenine dinucleotide reduced + 2 H+ + SufBCD with two bound [2Fe-2S] clusters -> Flavin adenine dinucleotide oxidized + SufBCD with bound [4Fe-4S] cluster in the cytosol. SUF [4Fe-4S] Reduction, encoded by WP_011443858.1 and WP_011443860.1 and WP_011443861.1.
- 4 H+ + SufBCD with bound [4Fe-4S] cluster -> [4Fe-4S] iron-sulfur cluster + SufBCD scaffold complex in the cytosol. SUF [4Fe-4S] Transfer, encoded by WP_011443858.1 and WP_011443860.1 and WP_011443861.1 and WP_011443864.1.
- L-Cysteine + SufSE sulfur acceptor complex -> L-Alanine + SufSE with bound sulfur in the cytosol. SUF Cysteine desulfuration, encoded by WP_011443862.1 and WP_011444823.1.
- 4 H+ + SufBCD with bound [2Fe-2S] cluster -> [2Fe-2S] iron-sulfur cluster + SufBCD scaffold complex in the cytosol. SUF [2Fe-2S] Transfer, encoded by WP_011443858.1 and WP_011443860.1 and WP_011443861.1 and WP_011443864.1.
- 3-Methyl-2-oxobutanoate + H2O + 5,10-Methylenetetrahydrofolate -> 2-Dehydropantoate + 5,6,7,8-Tetrahydrofolate in the cytosol. 3-methyl-2-oxobutanoate hydroxymethyltransferase (EC 2.1.2.11), encoded by WP_011445691.1.
- 2-Dehydropantoate + H+ + Nicotinamide adenine dinucleotide phosphate - reduced -> Nicotinamide adenine dinucleotide phosphate + (R)-Pantoate in the cytosol. 2-dehydropantoate 2-reductase (EC 1.1.1.169), encoded by WP_011445327.1.
- H2O + Nicotinamide adenine dinucleotide -> AMP + 2 H+ + NMN in the cytosol. NAD diphosphatase (EC 3.6.1.9), encoded by WP_011445388.1 or WP_041550727.1.
- ATP + H+ + NMN -> Nicotinamide adenine dinucleotide + Diphosphate in the cytosol. Nicotinamide-nucleotide adenylyltransferase (EC 2.7.7.18), encoded by WP_011443676.1.
- ATP + Nicotinamide adenine dinucleotide -> ADP + H+ + Nicotinamide adenine dinucleotide phosphate in the cytosol. NAD kinase (EC 2.7.1.23), encoded by WP_011445633.1.
- ATP + Deamino-NAD+ + Ammonium -> AMP + H+ + Nicotinamide adenine dinucleotide + Diphosphate in the cytosol. NAD synthase (nh3) (EC 6.3.1.5), encoded by WP_041550151.1.
- ATP + N Ribosylnicotinamide C11H15N2O5 -> ADP + H+ + NMN in the cytosol. Ribosylnicotinamide kinase (EC 2.7.1.22), encoded by WP_011443676.1 or WP_011906899.1.
- 2-Succinyl-6-hydroxy-2,4-cyclohexadiene-1-carboxylate -> H2O + O-Succinylbenzoate in the cytosol. O-succinylbenzoate-CoA synthase (EC 4.2.1.113), no gene assigned.
- ATP + Coenzyme A + O-Succinylbenzoate -> AMP + Diphosphate + O-Succinylbenzoyl-CoA in the cytosol. O-succinylbenzoate-CoA ligase (EC 6.2.1.26), encoded by WP_011906845.1.
- H+ + O-Succinylbenzoyl-CoA -> 1,4-dihydroxy-2-napthoyl-CoA + H2O in the cytosol. 1,4-dihydroxy-2-napthoyl-CoA synthase, no gene assigned.
- 1,4-dihydroxy-2-napthoyl-CoA + H2O -> Coenzyme A + 1,4-Dihydroxy-2-naphthoate + H+ in the cytosol. 1,4-dihydroxy-2-napthoyl-CoA thioesterase, encoded by WP_011444672.1.
- S-Adenosyl-L-methionine + Nicotinamide adenine dinucleotide phosphate - reduced + L-Tyrosine -> P-Cresol + 5'-Deoxyadenosine + Dehydroglycine + H+ + L-Methionine + Nicotinamide adenine dinucleotide phosphate in the cytosol. Tyrosine lyase (EC 4.1.99.19), encoded by WP_011446927.1.

Genes: WP_011444580.1, WP_011444107.1, WP_011444999.1, WP_011445883.1, WP_011444256.1, WP_011445962.1, WP_010890993.1, WP_011445474.1, WP_011446497.1, WP_011444072.1, WP_011445676.1, WP_011444395.1, WP_011444380.1, WP_041550262.1, WP_011444584.1, WP_011445675.1, WP_011446178.1, WP_011445711.1, WP_041551182.1, WP_011445130.1, WP_011445232.1, WP_011446828.1, WP_011446899.1, WP_011444957.1, WP_011444672.1, WP_011446032.1, WP_011445491.1, WP_011445011.1, WP_011445896.1, WP_011444746.1, WP_011444980.1, WP_011445405.1, WP_011445793.1, WP_011446214.1, WP_011446837.1, WP_011445557.1, WP_011443777.1, WP_011445327.1, WP_011445033.1, WP_011444417.1, WP_011445616.1, WP_011444176.1, WP_011446224.1, WP_011907044.1, WP_041550136.1, WP_011446973.1, WP_041551404.1, WP_011906850.1, WP_011443910.1, WP_011446175.1, WP_011444212.1, WP_011444626.1, WP_011445679.1, WP_011445464.1, WP_011445460.1, WP_011445729.1, WP_011445655.1, WP_041550362.1, WP_011444574.1, WP_011446426.1, WP_011444141.1, WP_011446437.1, WP_011446438.1, WP_011443757.1, WP_011445571.1, WP_011444079.1, WP_011445575.1, WP_011445691.1, WP_011445428.1, WP_011443665.1, WP_011445388.1, WP_041550727.1, WP_011445633.1, WP_041550151.1, WP_011443676.1, WP_011443888.1, WP_011444982.1, WP_011446956.1, WP_011443711.1, WP_010891025.1, WP_011445928.1, WP_011443736.1, WP_011444252.1, WP_041549859.1, WP_041549908.1, WP_011445895.1, WP_011443752.1, WP_011445860.1, WP_011446498.1, WP_011906899.1, WP_011443858.1, WP_011443860.1, WP_011443861.1, WP_011443862.1, WP_011444823.1, WP_011443864.1, WP_011445294.1, WP_041551293.1, WP_011446198.1, WP_011446604.1, WP_011906845.1, WP_083760781.1, WP_011446927.1, WP_011445031.1, WP_011443781.1

Subsystem: Cofactor and Prosthetic Group Biosynthesis